. (ModelSEED/MicrobiomeNotebooks): Histidine metabolism
Organism: Bifidobacterium breve DSM 20213 = JCM 1192
11 reactions and 10 genes.
The model file names no subsystems; reactions are grouped by the subsystem or pathway that their identifiers have in BiGG, VMH, KEGG or MetaCyc, so a group may be only a fragment of its pathway.

1. 5-Amino-2-oxopentanoate:2-oxoglutarate aminotransferase (rxn02320_c0), EC 2.6.1.9
   2-Oxoglutarate + L-histidinol-phosphate <=> L-Glutamate + imidazole acetol-phosphate  (cytosol)
   Genes: AMDJJA_06925

2. 1-(5-phospho-D-ribosyl)-ATP:diphosphate phospho-alpha-D-ribosyl-transferase (rxn00789_c0), EC 2.4.2.17
   ATP + PRPP => PPi + H+ + Phosphoribosyl-ATP  (cytosol)
   Genes: AMDJJA_05070 or AMDJJA_05070

3. Phosphoribosyl-ATP pyrophosphohydrolase (rxn02834_c0), EC 3.6.1.31
   H2O + Phosphoribosyl-ATP => PPi + 2 H+ + Phosphoribosyl-AMP  (cytosol)
   Genes: AMDJJA_05075

4. 1-(5-phospho-D-ribosyl)-AMP 1,6-hydrolase (rxn02835_c0), EC 3.5.4.19
   H2O + Phosphoribosyl-AMP <=> phosphoribosylformiminoaicar-phosphate  (cytosol)
   Genes: AMDJJA_05360

5. N-(5'-Phospho-D-ribosylformimino)-5-amino-1- (5''-phospho-D-ribosyl)-4-imidazolecarboxamide ketol-isomerase (rxn03175_c0), EC 5.3.1.16
   H+ + phosphoribosylformiminoaicar-phosphate <=> phosphoribulosylformimino-AICAR-phosphate  (cytosol)
   Genes: AMDJJA_06905

6. Imidazole-glycerol-3-phosphate synthase (rxn03135_c0), EC 2.4.2.-, 4.1.3.-, 4.3.2.10
   L-Glutamine + phosphoribulosylformimino-AICAR-phosphate => L-Glutamate + 2 H+ + D-erythro-imidazol-glycerol-phosphate + AICAR  (cytosol)
   Genes: AMDJJA_05365 and AMDJJA_05365 and AMDJJA_06910

7. D-erythro-1-(Imidazol-4-yl)glycerol 3-phosphate hydro-lyase (rxn02473_c0), EC 4.2.1.19
   D-erythro-imidazol-glycerol-phosphate => H2O + imidazole acetol-phosphate  (cytosol)
   Genes: AMDJJA_06920

8. Imidazole acetaldehyde:NAD+ oxidoreductase (rxn02853_c0), EC 1.2.1.3
   H2O + NAD + Imidazole acetaldehyde => NADH + 2 H+ + 4-Imidazoleacetate  (cytosol)
   Genes: AMDJJA_02595

9. L-Histidinol-phosphate phosphohydrolase (rxn02160_c0), EC 3.1.3.15
   H2O + L-histidinol-phosphate => Phosphate + L-Histidinol  (cytosol)

10. L-Histidinol:NAD+ oxidoreductase (rxn02159_c0), EC 1.1.1.23
   NAD + L-Histidinol <=> NADH + H+ + L-Histidinal  (cytosol)
   Genes: AMDJJA_06930

11. L-Histidinal:NAD+ oxidoreductase (rxn00863_c0), EC 1.1.1.23
   H2O + NAD + L-Histidinal => NADH + 2 H+ + L-Histidine  (cytosol)
   Genes: AMDJJA_06930

Genes: AMDJJA_06925, AMDJJA_05070, AMDJJA_06930, AMDJJA_05360, AMDJJA_06905, AMDJJA_05365, AMDJJA_06910, AMDJJA_02595, AMDJJA_05075, AMDJJA_06920